Ethylbenzene degradation in Paenibacillus mucilaginosus K02
Subsystem of Path2Models BMID000000142452, a genome-scale metabolic model of Paenibacillus mucilaginosus K02. It holds 1 reaction and 1 gene.
The model assigns no subsystems; reactions are grouped by the KEGG pathway of their KEGG reaction, so a group may be only a fragment of its pathway. Arrows are two-way because the pipeline did not curate directions.

reaction | equation | compartment | EC | gene rule | PMID
MNXR16109_i: R05440 | H(+) + NADH(2-) + ethylbenzene + dioxygen <-> cis-1,2-dihydro-3-ethylcatechol + NAD(+) | intracellular | 1.14.12.- | B2K_20075 | -